Reactions with no subsystem in Enterococcus faecalis B653
Subsystem of AGORA2 Enterococcus faecalis B653, a genome-scale metabolic model of Enterococcus faecalis B653, version 2.01. It holds 11 reactions and 10 genes.

- ADP [cytosol] + 4 proton [extracellular space] + hydrogenphosphate [cytosol] → ATP [cytosol] + Water [cytosol] + 3 proton [cytosol]. ATP synthase (four protons for one ATP) (EC 3.6.3.14), encoded by WOQ_RS12870 and WOQ_RS12865 and unknown gene and WOQ_RS12885 and unknown gene and WOQ_RS12875 and unknown gene and WOQ_RS12880 and unknown gene. MetaNetX MNXR81785.
- 2 proton [cytosol] + 0.5 O2 [cytosol] + Ubiquinol-8 [cytosol] → Water [cytosol] + 2 proton [extracellular space] + Ubiquinone-8 [cytosol]. cytochrome oxidase bd (ubiquinol-8: 2 protons) (EC 1.10.3.14), encoded by 1169309.3.1604_19.peg or 1169309.3.1605.peg. MetaNetX MNXR55178.
- Reduced ferredoxin + Nicotinamide adenine dinucleotide phosphate → Oxidized ferredoxin + proton + Nicotinamide adenine dinucleotide phosphate - reduced in the cytosol. frdo (EC 1.18.1.2), no gene assigned.
- Hydrogen [cytosol] + 2 proton [cytosol] + Ubiquinone-8 [cytosol] → 2 proton [extracellular space] + Ubiquinol-8 [cytosol]. hydrogenase (ubiquinone-8: 2 protons) (EC 1.12.99.6), encoded by unknown genes and WOQ_RS11290 and unknown genes. MetaNetX MNXR69266.
- proton + Nicotinamide adenine dinucleotide - reduced + Ubiquinone-8 → Nicotinamide adenine dinucleotide + Ubiquinol-8 in the cytosol. NADH dehydrogenase (ubiquinone-8 ) (EC 1.6.5.3), encoded by WOQ_RS04790 or WOQ_RS11260. MetaNetX MNXR83430.
- 2 proton [cytosol] + Menaquinol 8 [cytosol] + 0.5 O2 [cytosol] → Water [cytosol] + 2 proton [extracellular space] + Menaquinone 8 [cytosol]. cytochrome oxidase bd (menaquinol-8: 2 protons) (EC 1.10.3.12), encoded by 1169309.3.1604_19.peg or 1169309.3.1605.peg. MetaNetX MNXR68616.
- proton + Menaquinone 8 + Nicotinamide adenine dinucleotide - reduced → Menaquinol 8 + Nicotinamide adenine dinucleotide in the cytosol. NADH dehydrogenase (menaquinone-8 & 0 protons) (EC 1.6.5.3), encoded by WOQ_RS04790 or WOQ_RS11260. MetaNetX MNXR83428.
- proton + Menaquinol 8 + Trimethylamine N-oxide → Water + Menaquinone 8 + trimethylamine in the cytosol. Trimethylamine N-oxide reductase (menaquinol 8) (EC 1.6.6.9), no gene assigned. MetaNetX MNXR26708.
- 0.0079397 10-Formyltetrahydrofolate + 0.0079397 2-Demethylmenaquinone 8 + 0.0079397 5-Methyltetrahydrofolate + 0.0079397 acyl carrier protein + 0.0018061 Peptidoglycan polymer (n subunits) + 0.0079397 Adenosylcobalamin + 0.0018061 Anteisoheptadecanoyllipoteichoic acid (n=24), linked, unsubstituted + 0.0018061 Anteisoheptadecanoyllipoteichoic acid (n=24), linked, N-acetyl-D-glucosamine + 0.0018061 Anteisoheptadecanoyllipoteichoic acid (n=24), linked, D-alanine substituted + 0.0018061 Anteisoheptadecanoyllipoteichoic acid (n=24), linked, glucose substituted + 0.26756 L-alanine + 0.0079397 S-Adenosyl-L-methionine + 0.1934 L-arginine + 0.14833 L-asparagine + 0.14833 L-aspartate + 41.2914 ATP + 0.0079397 calcium(2+) + 0.0079397 Chloride + 0.0085871 cardiolipin (tetraoctadecanoyl, n-C18:0) + 0.0085871 cardiolipin (14-methyl-hexadecanoyl, anteiso-C17) + 0.0085871 cardiolipin (15-methyl-hexadecanoyl, iso-C17) + 0.0079397 Coenzyme A + 0.0079397 Co2+ + 0.026124 CTP + 0.0079397 Cu2+ + 0.056954 L-cysteine + 0.016798 dATP + 0.010079 dCTP + 0.010079 dGTP + DNA replication + 0.016798 dTTP + 0.0079397 Flavin adenine dinucleotide oxidized + 0.0079397 Fe2+ + 0.0079397 Fe3+ + 0.261 L-glutamine + 0.261 L-glutamate + 0.40933 Glycine + 0.0018061 glycerol teichoic acid (n=45), linked, unsubstituted + 0.0018061 glycerol teichoic acid (n=45), linked, D-ala substituted + 0.0018061 glycerol teichoic acid (n=45), linked, glucose substituted + 0.0079397 Reduced glutathione + 0.042403 GTP + 41.257 proton + 0.081948 L-histidine + 0.0018061 Isoheptadecanoyllipoteichoic acid (n=24), linked, unsubstituted + 0.0018061 Isoheptadecanoyllipoteichoic acid (n=24), linked, N-acetyl-D-glucosamine + 0.0018061 Isoheptadecanoyllipoteichoic acid (n=24), linked, D-alanine substituted + 0.0018061 Isoheptadecanoyllipoteichoic acid (n=24), linked, glucose substituted + 0.27043 L-isoleucine + 0.0079397 potassium + 0.34746 L-leucine + 0.3237 L-lysine + 0.1135 L-methionine + 0.0079397 magnesium + 0.0079397 Mn2+ + 0.0079397 Menaquinone 8 + 0.0079397 Nicotinamide adenine dinucleotide + 0.0079397 Nicotinamide adenine dinucleotide phosphate + 0.0085871 phosphatidylethanolamine (dioctadecanoyl, n-C18:0) + 0.0085871 Phosphatidylethanolamine (14-methyl-hexadecanoyl, anteiso-C17) + 0.0085871 Phosphatidylethanolamine (15-methyl-hexadecanoyl, iso-C17) + 0.0085871 Phosphatidylglycerol (dioctadecanoyl, n-C18:0) + 0.0085871 Phosphatidylglycerol (14-methyl-hexadecanoyl, anteiso-C17) + 0.0085871 Phosphatidylglycerol (15-methyl-hexadecanoyl, iso-C17) + 0.17619 L-phenylalanine + 0.0079397 Protoheme + 0.16103 L-proline + Protein biosynthesis + 0.0079397 Putrescine + 0.0079397 Pyridoxal 5-phosphate + 0.0079397 Ubiquinone-8 + 0.0079397 Riboflavin + RNA transcription + 0.21675 L-serine + 0.0079397 Siroheme + 0.0079397 sulfate + 0.0079397 Spermidine + 0.0018061 Stearoyllipoteichoic acid (n=24), linked, unsubstituted + 0.0018061 Stearoyllipoteichoic acid (n=24), linked, N-acetyl-D-glucosamine + 0.0018061 Stearoyllipoteichoic acid (n=24), linked, D-alanine substituted + 0.0018061 Stearoyllipoteichoic acid (n=24), linked, glucose substituted + 0.0018061 minor teichoic acid (acetylgalactosamine glucose phosphate, n=30) + 0.0079397 5,6,7,8-Tetrahydrofolate + 0.0079397 Thiamine diphosphate + 0.18684 L-threonine + 0.054496 L-tryptophan + 0.11104 L-tyrosine + 0.0018061 Undecaprenyl diphosphate + 0.028225 UTP + 0.30772 L-valine + 0.0079397 Zinc → 0.0072242 Peptidoglycan polymer (n-1 subunits) + 41.257 ADP + 0.0079397 apoprotein + Produced biomass + 0.0079397 Cobinamide + 0.0079397 5,6-Dimethylbenzimidazole + 45.354 Water + 41.2491 hydrogenphosphate + 0.1849 Diphosphate in the cytosol. bio1, no gene assigned.
- 2-Demethylmenaquinone 8 + proton + Nicotinamide adenine dinucleotide - reduced → 2-Demethylmenaquinol 8 + Nicotinamide adenine dinucleotide in the cytosol. NADH dehydrogenase (demethylmenaquinone-8 & 0 protons) (EC 1.6.5.3), encoded by WOQ_RS04790 or WOQ_RS11260. MetaNetX MNXR26765.
- 2-Demethylmenaquinol 8 + proton + Trimethylamine N-oxide → 2-Demethylmenaquinone 8 + Water + trimethylamine in the cytosol. Trimethylamine N-oxide reductase (demethylmenaquinol 8) (EC 1.6.6.9), no gene assigned. MetaNetX MNXR26771.

Genes: WOQ_RS12870, WOQ_RS12865, WOQ_RS12885, WOQ_RS12875, WOQ_RS12880, 1169309.3.1604_19.peg, 1169309.3.1605.peg, WOQ_RS11290, WOQ_RS04790, WOQ_RS11260